Path2Models BMID000000141162: Reactions with no subsystem (part 6 of 7)
Organism: Pseudomonas aeruginosa (strain PA7)
952 reactions and 744 genes.

reaction | equation | compartment | EC | gene rule | PMID
MNXR7162_i: L-threo-3-Phenylserine benzaldehyde-lyase (glycine-forming) | glycine + benzaldehyde <-> L-threo-3-phenylserine zwitterion | intracellular | 4.1.2.26 | MetaCyc_GHMY_6199_MONOMER | -
MNXR22261_i | H(+) + 2-iminoacetate + hydrogen peroxide <-> glycine + dioxygen | intracellular | 1.4.3.19 | MetaCyc_GHMY_5187_MONOMER | -
MNXR9564_i | H(+) + N(omega)-hydroxyarginine + CO(2) + succinate(2-) <-> 2-oxoglutarate + dioxygen + L-argininium(1+) | intracellular | 1.14.11.34 | - | -
MNXR3069_i | D-threo-isocitrate(3-) + NADP(+) <-> CO(2) + 2-oxoglutarate + NADPH | intracellular | 1.1.1.42 | MetaCyc_GHMY_2583_MONOMER or MetaCyc_GHMY_2584_MONOMER | -
MNXR33700_i: dTDP-4-amino-4,6-dideoxy-D-galactose:2-oxoglutarate aminotransferase | dTDP-4-amino-4,6-dideoxy-D-galactose + 2-oxoglutarate <-> dTDP-4-dehydro-6-deoxy-alpha-D-glucose + L-glutamate | intracellular | 2.6.1.-, 2.6.1.59 | MetaCyc_GHMY_1593_MONOMER | -
MNXR63001_i | L-glutamate + N-acetylglutaminylglutamine amide <-> L-glutamine zwitterion + N-acetylglutaminylglutamine | intracellular | - | MetaCyc_GHMY_388_MONOMER or MetaCyc_GHMY_633_MONOMER or MetaCyc_GHMY_634_MONOMER | -
MNXR63000_i | H(+) + CoA + H2O + N-acetylglutaminylglutamine <-> acetyl-CoA(4-) + 2 L-glutamine zwitterion | intracellular | - | MetaCyc_GHMY_1667_MONOMER | -
MNXR63113_i | CoA + 3-oxodecanoyl-CoA <-> acetyl-CoA(4-) + octanoyl-CoA(4-) | intracellular | 2.3.1.16 | MetaCyc_GHMY_314_MONOMER | -
MNXR21332_i | CoA + 4-hydroxybenzoyl-acetyl-CoA <-> acetyl-CoA(4-) + 4-hydroxybenzoyl-CoA(4-) | intracellular | 2.3.1.16 | MetaCyc_GHMY_314_MONOMER or MetaCyc_GHMY_2146_MONOMER or MetaCyc_GHMY_4368_MONOMER | -
MNXR22346_i | H2O + 3-[(3aS,4S,5R,7aS)-5-hydroxy-7a-methyl-1-oxo-octahydro-1H-inden-4-yl]-3-oxopropanoyl-CoA <-> H(+) + 3-[(3aS,4S,5R,7aS)-5-hydroxy-7a-methyl-1-oxo-octahydro-1H-indene-4-carboxylate + acetyl-CoA(4-) | intracellular | 3.1.2.- | - | -
MNXR19372_i | CoA + a ribosomal protein-N-acetyl-L-alanine <-> acetyl-CoA(4-) + a ribosomal protein-L-alanine | intracellular | 2.3.1.128 | MetaCyc_GHMY_5384_MONOMER | -
MNXR1597_i | H(+) + CoA + N(1)-acetylsperminium(3+) <-> acetyl-CoA(4-) + spermine(4+) | intracellular | 2.3.1.57, 2.6.1.29 | MetaCyc_GHMY_978_MONOMER | -
MNXR20296_i | H(+) + CoA + Aliphatic-N-Acetyl-Diamines <-> an aliphatic α,ω-diamine + acetyl-CoA(4-) | intracellular | 2.3.1.57 | MetaCyc_GHMY_978_MONOMER | -
MNXR4886_i | H(+) + CoA + N(1)-acetylspermidine <-> spermidine(3+) + acetyl-CoA(4-) | intracellular | 2.3.1.57 | - | -
MNXR7792_i: Acetyl-CoA:chloramphenicol O3-acetyltransferase | CoA + chloramphenicol 3-acetate <-> acetyl-CoA(4-) + chloramphenicol | intracellular | 2.3.1.28 | MetaCyc_GHMY_4187_MONOMER or MetaCyc_GHMY_4801_MONOMER | -
MNXR38079_i: TDPFUCACTRANS-RXN.c | H(+) + CoA + dTDP-4-acetamido-4,6-dideoxy-D-galactose <-> dTDP-4-amino-4,6-dideoxy-D-galactose + acetyl-CoA(4-) | intracellular | 2.3.1.-, 2.3.1.210 | - | -
MNXR63213_i | CoA + 3-oxoadipyl-CoA(5-) <-> acetyl-CoA(4-) + succinyl-CoA | intracellular | 2.3.1.174 | MetaCyc_GHMY_314_MONOMER | -
MNXR64196_i | H2O + (S)-2,3,4,5-tetrahydrodipicolinate(2-) + succinyl-CoA <-> CoA + L-2-succinylamino-6-oxoheptanedioate(3-) | intracellular | 2.3.1.117 | MetaCyc_GHMY_1473_MONOMER | -
MNXR63636_i | H(+) + NADPH + succinyl-CoA <-> CoA + 4-oxobutanoate + NADP(+) | intracellular | 1.2.1.76 | MetaCyc_GHMY_342_MONOMER | -
MNXR7463_i: Hg:NADP+ oxidoreductase | H(+) + mercury(0) + NADP(+) <-> Hg(2+) + NADPH | intracellular | 1.16.1.1 | MetaCyc_GHMY_90_MONOMER or MetaCyc_GHMY_104_MONOMER | -
MNXR20754_i | H(+) + phenylmercury acetate <-> Hg(2+) + benzene + acetate | intracellular | 4.99.1.2 | - | -
MNXR8903_i: malonate carboxy-lyase (biotin-independent/biotin-dependent) | H(+) + malonate(2-) <-> CO(2) + acetate | intracellular | 4.1.1.88, 4.1.1.89 | MetaCyc_GHMY_292_MONOMER or MetaCyc_GHMY_294_MONOMER or MetaCyc_GHMY_295_MONOMER or MetaCyc_GHMY_296_MONOMER or MetaCyc_GHMY_298_MONOMER | -
MNXR63219_i | H(+) + a 2(R)-hydroperoxy fatty acid <-> CO(2) + H2O + fatty aldehyde | intracellular | - | - | -
MNXR22886_i | H(+) + 3-methyl-2-oxobutanoate <-> CO(2) + isobutyraldehyde | intracellular | 4.1.1.72 | - | -
MNXR37790_i | a 3-oxo-petroslinoyl-[acp] + CO(2) + holo-[acyl-carrier protein] <-> a Δ4-hexadecenoyl-[acp] + a malonyl-[acp] | intracellular | - | - | -
MNXR62701_i | H(+) + NADPH + selenodiglutathione(2-) <-> H(+) + NADP(+) + glutathione + glutathioselenol(1-) | intracellular | - | - | -
MNXR5632_i | H(+) + oxalatosuccinate(3-) + NADPH <-> D-threo-isocitrate(3-) + NADP(+) | intracellular | 1.1.1.-, 1.1.1.42 | MetaCyc_GHMY_2583_MONOMER or MetaCyc_GHMY_2584_MONOMER | -
MNXR444_i | H2O + cis-aconitate(3-) <-> D-threo-isocitrate(3-) | intracellular | 4.2.1.3 | MetaCyc_GHMY_3517_MONOMER or MetaCyc_GHMY_3768_MONOMER | -
RXN-14047 | citrate <-> D-threo-isocitrate(3-) | intracellular | - | MetaCyc_GHMY_3517_MONOMER or MetaCyc_GHMY_3768_MONOMER | -
MNXR32947_i | H(+) + NADPH + 17beta-hydroxy-5alpha-androstan-3-one <-> NADP(+) + 5alpha-androstane-3alpha,17beta-diol | intracellular | 1.1.1.213, 1.1.1.270, 1.1.1.50, 1.1.1.53, 1.3.1.20 | MetaCyc_GHMY_2450_MONOMER | -
MNXR32099_i | H(+) + NADPH + precorrin-6A <-> NADP(+) + precorrin-6B | intracellular | 1.3.1.54 | MetaCyc_GHMY_2245_MONOMER | -
MNXR20300_i | H(+) + trans-Δ2, cis-Δ4-decadienoyl-CoA + NADPH <-> NADP(+) + trans-dec-2-enoyl-CoA | intracellular | 1.3.1.34 | MetaCyc_GHMY_2045_MONOMER or MetaCyc_GHMY_5532_MONOMER | -
MNXR22954_i | H(+) + NADP(+) + a trans-3-enoyl-CoA <-> a 2-trans-4-cis-dienoyl-CoA + NADPH | intracellular | 1.3.1.34 | MetaCyc_GHMY_2045_MONOMER or MetaCyc_GHMY_5532_MONOMER | -
MNXR62989_i | H(+) + NADPH + 3-oxo-docosapentaenoyl-CoA <-> NADP(+) + 3-hydroxy-docosapentaenoyl-CoA | intracellular | 1.1.1.100 | MetaCyc_GHMY_908_MONOMER or MetaCyc_GHMY_2194_MONOMER | -
MNXR62733_i | H(+) + NADPH + 3-oxo-eicosatrienoyl-CoA <-> NADP(+) + 3-hydroxy-eicosatrienoyl-CoA | intracellular | 1.1.1.100 | MetaCyc_GHMY_908_MONOMER or MetaCyc_GHMY_2194_MONOMER | -
MNXR61879_i | H(+) + CoA + N(2)-(3-carboxylatopropionyl)-L-arginine(1-) <-> L-argininium(1+) + succinyl-CoA | intracellular | 2.3.1.109 | MetaCyc_GHMY_4618_MONOMER or MetaCyc_GHMY_4619_MONOMER | -
MNXR63343_i | H(+) + N(2)-succinyl-L-ornithinate(1-) + CoA <-> L-ornithinium(1+) + succinyl-CoA | intracellular | 2.3.1.109 | MetaCyc_GHMY_4618_MONOMER or MetaCyc_GHMY_4619_MONOMER | -
MNXR21245_i | H2O + N5-hydroxy-L-ornithine <-> H(+) + L-ornithinium(1+) + dioxygen | intracellular | - | MetaCyc_GHMY_2874_MONOMER | -
MNXR1423_i: D-alanine:oxygen oxidoreductase (deaminating) | NH4(+) + hydrogen peroxide + pyruvate <-> D-alanine zwitterion + H2O + dioxygen | intracellular | 1.4.3.19, 1.4.3.3 | MetaCyc_GHMY_5187_MONOMER | -
MNXR62278_i | H(+) + a peptidoglycan with D,D cross-link (S. aureus) + 4 D-alanine zwitterion + Undecaprenyl diphosphate <-> 2 a peptidoglycan dimer (S. aureus) + 3 H2O | intracellular | 3.4.16.4 | MetaCyc_GHMY_2091_MONOMER | -
MNXR19851_i | D-alanine zwitterion + a N-acetylglucosamine--N-acetylmuramyl-(tetrapeptide) pyrophosphoryl-undecaprenol <-> a lipid II + H2O | intracellular | 3.4.16.4 | MetaCyc_GHMY_1110_MONOMER or MetaCyc_GHMY_2091_MONOMER | -
MNXR62358_i | H(+) + a peptidoglycan with D,D cross-link (E. faecium) + 4 D-alanine zwitterion + Undecaprenyl diphosphate <-> 2 a peptidoglycan dimer (E. faeciums) + 3 H2O | intracellular | 3.4.16.4 | MetaCyc_GHMY_2091_MONOMER | -
MNXR62348_i | a peptidoglycan dimer (meso-diaminopimelate containing) + 2 H2O <-> a peptidoglycan with D,D cross-links (meso-diaminopimelate containing) + 2 D-alanine zwitterion + Undecaprenyl diphosphate | intracellular | 3.4.16.4 | MetaCyc_GHMY_2091_MONOMER | -
MNXR49238_i | NH4(+) + pyruvate + an electron-transfer-related quinol <-> D-alanine zwitterion + H2O + an electron-transfer-related quinone | intracellular | 1.4.5.- | - | -
MNXR49865_i | glycerone phosphate + an electron-transfer-related quinol <-> an electron-transfer-related quinone + sn-glycerol 3-phosphate(2-) | intracellular | 1.1.5.3 | MetaCyc_GHMY_1559_MONOMER or MetaCyc_GHMY_2133_MONOMER | -
MNXR49244_i | pyruvate + an electron-transfer-related quinol <-> an electron-transfer-related quinone + (R)-lactate | intracellular | 1.1.5.- | MetaCyc_GHMY_4583_MONOMER | -
MNXR62325_i | H2O + an electron-transfer-related quinone + a D-amino acid <-> NH4(+) + a 2-oxocarboxylate + an electron-transfer-related quinol | intracellular | 1.4.5.1 | MetaCyc_GHMY_6076_MONOMER | -
MNXR63351_i | 2 H(+) + H2O + dioxygen + 4-Imidazolone-5-propanoate <-> NH4(+) + formate + 4-oxoglutaramate | intracellular | - | - | -
MNXR2834_i: GTP 7,8-8,9-dihydrolase | H2O + GTP <-> H(+) + formate + 7,8-dihydroneopterin 3'-triphosphate(4-) | intracellular | 3.5.4.16 | MetaCyc_GHMY_6339_MONOMER or MetaCyc_GHMY_1690_MONOMER or MetaCyc_GHMY_3598_MONOMER | -
MNXR37985_i | H2O + 4-deoxy-4-formamido-α-L-arabinopyranosyl ditrans,octacis-undecaprenyl phosphate <-> 4-amino-4-deoxy-alpha-L-arabinopyranosyl ditrans,octacis-undecaprenyl phosphate + formate | intracellular | - | - | -
MNXR63857_i | 2 4-amino-4-deoxy-alpha-L-arabinopyranosyl ditrans,octacis-undecaprenyl phosphate + Kdo2-lipid A(6-) <-> (beta-L-Ara4N)2-(KDO)2-lipid A(2-) + 2 ditrans,octacis-undecaprenyl phosphate | intracellular | 2.4.2.43 | MetaCyc_GHMY_1589_MONOMER | -
MNXR63867_i | UDP + 4-deoxy-4-formamido-α-L-arabinopyranosyl ditrans,octacis-undecaprenyl phosphate <-> UDP-4-deoxy-4-formamido-beta-L-arabinose + ditrans,octacis-undecaprenyl phosphate | intracellular | 2.7.8.30 | MetaCyc_GHMY_1592_MONOMER | -
MNXR2552_i: glycinamide ribonucleotide transformylase | H(+) + N(2)-formyl-N(1)-(5-phospho-D-ribosyl)glycinamide(2-) + ADP + phosphate <-> ATP + formate + N(1)-(5-phospho-D-ribosyl)glycinamide(1-) | intracellular | 2.1.2.- | MetaCyc_GHMY_1367_MONOMER | -
MNXR37029_i | H2O + N-formylkynurenine <-> 3 H(+) + L-kynurenine zwitterion + formate | intracellular | 3.5.1.9 | MetaCyc_GHMY_3206_MONOMER | -
MNXR22864_i | H2O + formyl-isoglutamine <-> formate + L-isoglutamine | intracellular | - | - | -
MNXR24220_i | 7 H(+) + nitrite + 6 a reduced cytochrome c552 <-> 6 an oxidized cytochrome c552 + NH4(+) + 2 H2O | intracellular | 1.7.2.2 | - | -
RXN-14033 | alpha-aminobutyric acid + H2O <-> 2-oxobutanoate + NH4(+) + 2 H(+) | intracellular | - | MetaCyc_GHMY_500_MONOMER | -
MNXR5580_i | NH4(+) + 2-oxobutanoate <-> L-homoserine zwitterion | intracellular | 4.4.1.1 | MetaCyc_GHMY_500_MONOMER | -
RXN-14049 | L-homoserine zwitterion <-> H(+) + 2-aminobut-2-enoate: C4H6NO2 + H2O | intracellular | - | MetaCyc_GHMY_500_MONOMER | -
RXN-14048 | L-cystathionine dizwitterion <-> H(+) + 2-aminobut-2-enoate: C4H6NO2 + L-cysteine zwitterion | intracellular | - | MetaCyc_GHMY_500_MONOMER | -
MNXR21031_i | (5-hydroxyindol-3-yl)acetaldehyde + L-cysteine zwitterion <-> 5-hydroxyindole thiazolidine carboxylate + H2O | intracellular | - | - | -
MNXR37072_i | H2O + cystine zwitterion <-> NH4(+) + pyruvate + 3-disulfanyl-L-alanine zwitterion | intracellular | 4.4.1.- | MetaCyc_GHMY_500_MONOMER | -
MNXR56370_i: 2-Acetolactate pyruvate-lyase (carboxylating) | pyruvate + 2-Hydroxyethyl-ThPP <-> H(+) + 2-acetyllactate + Thiamine diphosphate | intracellular | 2.2.1.6 | PSPA7_0913 or PSPA7_3250 or PSPA7_3922 or PSPA7_5409 or PSPA7_5410 | -
MNXR57101_i | H(+) + AMP + Thiamine diphosphate <-> ATP + thiamine(1+) | intracellular | 2.7.6.2 | - | -
MNXR5047_i | H2O + thiamine(1+) monophosphate(2-) <-> thiamine(1+) + phosphate | intracellular | 3.1.3.2 | MetaCyc_GHMY_269_MONOMER or MetaCyc_GHMY_6243_MONOMER | -
MNXR5103_i | H(+) + thiamine(1+) monophosphate(2-) + ADP <-> ATP + thiamine(1+) | intracellular | 2.7.1.89 | - | -
MNXR61446_i | 2 H(+) + 2 a reduced cytochrome c-553 + pyruvate <-> 2 an oxidized cytochrome c-553 + (R)-lactate | intracellular | 1.1.2.5 | MetaCyc_GHMY_4583_MONOMER | -
MNXR61613_i | pyruvate + 3'-phospho-L-histidine <-> a [protein]-L-histidine + phosphoenolpyruvate | intracellular | 2.7.3.9 | MetaCyc_GHMY_430_MONOMER or MetaCyc_GHMY_1358_MONOMER | -
MNXR19579_i | H(+) + a protein N-phospho-L-histidine + ADP <-> ATP + a [protein]-L-histidine | intracellular | 2.7.13.3 | MetaCyc_GHMY_2555_MONOMER or MetaCyc_GHMY_2094_MONOMER or MetaCyc_GHMY_3716_MONOMER or MetaCyc_GHMY_3868_MONOMER or MetaCyc_GHMY_4410_MONOMER or MetaCyc_GHMY_4580_MONOMER or MetaCyc_GHMY_6281_MONOMER | -
MNXR22557_i | pyruvate + hydroxylamine <-> H2O + pyruvate oxime | intracellular | - | - | -
MNXR3449_i: 3-mercaptopyruvate:cyanide sulfurtransferase | H(+) + pyruvate + isothiocyanic acid <-> H(+) + 3-mercaptopyruvate + hydrogen cyanide | intracellular | 2.8.1.2 | MetaCyc_GHMY_4099_MONOMER | -
MNXR63102_i | H2O + (R)-4-hydroxymandelonitrile beta-D-glucoside <-> beta-D-glucose + hydrogen cyanide + 4-hydroxybenzaldehyde | intracellular | 3.2.1.21 | MetaCyc_GHMY_2629_MONOMER or MetaCyc_GHMY_3580_MONOMER | -
MNXR63103_i | H2O + linustatin <-> beta-D-glucose + linamarin | intracellular | 3.2.1.21 | MetaCyc_GHMY_2629_MONOMER or MetaCyc_GHMY_3580_MONOMER | -
MNXR10073_i: cellobiose glucohydrolase | 2 beta-D-glucose <-> beta-cellobiose + H2O | intracellular | 3.2.1.108, 3.2.1.21, 3.2.1.74 | MetaCyc_GHMY_2629_MONOMER or MetaCyc_GHMY_3580_MONOMER | -
MNXR49061_i | beta-D-glucose + a non glucosylated glucose acceptor <-> beta-D-glucoside + H2O | intracellular | 3.2.1.21 | MetaCyc_GHMY_2629_MONOMER or MetaCyc_GHMY_3580_MONOMER | -
MNXR23025_i | H2O + cis-beta-D-glucosyl-2-hydroxycinnamate <-> beta-D-glucose + cis-2-coumarate | intracellular | 3.2.1.21 | MetaCyc_GHMY_2629_MONOMER or MetaCyc_GHMY_3580_MONOMER | -
MNXR63104_i | H2O + neolinustatin <-> beta-D-glucose + lotaustralin | intracellular | 3.2.1.21 | MetaCyc_GHMY_2629_MONOMER or MetaCyc_GHMY_3580_MONOMER | -
MNXR39730_i | beta-D-glucose + alpha-maltotetraose <-> alpha-maltotriose + beta-maltose | intracellular | 2.4.1.25 | MetaCyc_GHMY_3143_MONOMER | -
MNXR62566_i | linear maltodextrin + alpha-D-glucose <-> linear maltodextrin + beta-maltose | intracellular | 2.4.1.25 | MetaCyc_GHMY_3143_MONOMER | -
MNXR63227_i | H2O + glycogen <-> linear maltodextrin | intracellular | 3.2.1.68 | MetaCyc_GHMY_3146_MONOMER | -
MNXR59286_i: 1,4-alpha-D-Glucan:orthophosphate alpha-D-glucosyltransferase | linear maltodextrin + phosphate <-> linear maltodextrin + alpha-D-glucose 1-phosphate(2-) | intracellular | 2.4.1.1 | MetaCyc_GHMY_3164_MONOMER | -
MNXR61837_i | linear maltodextrin <-> a maltooligosyl-trehalose | intracellular | 5.4.99.15 | MetaCyc_GHMY_3144_MONOMER | -
MNXR61690_i | alpha,alpha-trehalose + linear maltodextrin <-> a maltooligosyl-trehalose | intracellular | 3.2.1.141 | MetaCyc_GHMY_3142_MONOMER | -
MNXR63885_i | phosphate + alpha-D-glucose <-> alpha-D-glucose 1-phosphate(2-) + alpha-D-glucose | intracellular | 2.4.1.1 | MetaCyc_GHMY_3164_MONOMER | -
MNXR33869_i: alpha,alpha-trehalose:phosphate alpha-D-glucosyltransferase | alpha,alpha-trehalose + phosphate <-> alpha-D-glucose 1-phosphate(2-) + alpha-D-glucose | intracellular | 2.4.1.231 | MetaCyc_GHMY_3154_MONOMER | -
MNXR61972_i | ADP + alpha-D-glucose <-> ADP-D-glucose + alpha-D-glucose | intracellular | 2.4.1.21 | MetaCyc_GHMY_3141_MONOMER | -
MNXR61970_i | alpha-D-glucose <-> glycogen | intracellular | 2.4.1.18 | MetaCyc_GHMY_3153_MONOMER | -
MNXR37145_i | alpha-maltotetraose + alpha-D-glucose 1-phosphate(2-) <-> glycogen + phosphate | intracellular | 2.4.1.1 | MetaCyc_GHMY_3164_MONOMER | -
MNXR61973_i | limit dextrin + alpha-D-glucose 1-phosphate(2-) <-> glycogen + phosphate | intracellular | 2.4.1.1 | MetaCyc_GHMY_3164_MONOMER | -
MNXR22897_i | glycogen <-> a glucosylated glycogenin | intracellular | 2.4.1.18 | - | -
MNXR63367_i | a glucosylated glycogenin + UDP <-> a glucosylated glycogenin + UDP-D-glucose(2-) | intracellular | 2.4.1.11 | MetaCyc_GHMY_3141_MONOMER | -
MNXR63881_i | H(+) + UDP + galactosyl-(glucosyl)3-(heptosyl)3-Kdo2-lipid A-bisphosphate <-> UDP-D-glucose(2-) + galactosyl-(glucosyl)2-(heptosyl)3-Kdo2-lipid A-bisphosphate | intracellular | 2.4.1.58 | - | -
MNXR63880_i | H(+) + UDP + galactosyl-(glucosyl)2-(heptosyl)3-Kdo2-lipid A-bisphosphate <-> UDP-D-glucose(2-) + galactosyl-glucosyl-(heptosyl)3-Kdo2-lipid A-bisphosphate | intracellular | 2.4.1.73 | - | -
MNXR63879_i | H(+) + UDP + galactosyl-glucosyl-(heptosyl)3-Kdo2-lipid A-bisphosphate <-> UDP-alpha-D-galactose + glucosyl-(heptosyl)3-Kdo2-lipid A-bisphosphate | intracellular | 2.4.1.44 | - | -
MNXR37957_i | H(+) + ADP + glucosyl-(heptosyl)3-Kdo2-lipid A-bisphosphate <-> ATP + glucosyl-(heptosyl)3-Kdo2-lipid A-phosphate | intracellular | 2.7.1.- | - | -
MNXR37956_i | H(+) + ADP + glucosyl-(heptosyl)3-Kdo2-lipid A-phosphate <-> ADP-L-glycero-beta-D-manno-heptose + glucosyl-(heptosyl)2-Kdo2-lipid A-phosphate | intracellular | 2.4.-.- | - | -
MNXR37955_i | H(+) + ADP + glucosyl-(heptosyl)2-Kdo2-lipid A-phosphate <-> ATP + glucosyl-(heptosyl)2-Kdo2-lipid A | intracellular | 2.7.1.- | MetaCyc_GHMY_5743_MONOMER | -
MNXR63878_i | H(+) + UDP + glucosyl-(heptosyl)2-Kdo2-lipid A <-> UDP-D-glucose(2-) + (heptosyl)2-Kdo2-lipid A | intracellular | 2.4.1.- | MetaCyc_GHMY_5744_MONOMER | -
MNXR37951_i | H(+) + ADP + (heptosyl)2-Kdo2-lipid A <-> ADP-L-glycero-beta-D-manno-heptose + heptosyl-Kdo2-lipid A | intracellular | 2.-.-.- | MetaCyc_GHMY_5746_MONOMER | -
MNXR37961_i | H(+) + ADP + lipid A-core <-> ADP-L-glycero-beta-D-manno-heptose + galactosyl-(glucosyl)3-(heptosyl)3-Kdo2-lipid A-bisphosphate | intracellular | 2.4.-.- | - | -
MNXR24189_i | H(+) + heptosyl-Kdo2-lipid IVA + ADP <-> (KDO)2-lipid IVA + ADP-L-glycero-beta-D-manno-heptose | intracellular | - | MetaCyc_GHMY_5745_MONOMER | -
MNXR37953_i | 2 H(+) + ADP-L-glycero-beta-D-manno-heptose + Kdo2-lipid A(6-) <-> ADP + heptosyl-Kdo2-lipid A | intracellular | 2.4.-.- | MetaCyc_GHMY_5745_MONOMER | -
MNXR63785_i | H(+) + UDP + alpha,alpha-trehalose <-> D-glucopyranose + UDP-D-glucose(2-) | intracellular | - | MetaCyc_GHMY_3154_MONOMER | -
MNXR62592_i | alpha-maltotriose + glucan <-> D-glucopyranose + glucan | intracellular | 2.4.1.25 | MetaCyc_GHMY_3143_MONOMER | -
MNXR33042_i: D-Glucose-1-phosphate phosphohydrolase | H2O + alpha-D-glucose 1-phosphate(2-) <-> D-glucopyranose + phosphate | intracellular | 3.1.3.10 | - | -
MNXR63373_i | alpha-D-glucose <-> starch | intracellular | 2.4.1.18 | MetaCyc_GHMY_3153_MONOMER | -
MNXR22483_i | a long-linear glucan + alpha-D-glucose <-> a short glucan | intracellular | 2.4.1.25 | MetaCyc_GHMY_3143_MONOMER | -
MNXR13851_i | beta-D-glucose + alpha-D-glucose <-> alpha,alpha-trehalose + H2O | intracellular | 3.2.1.28 | MetaCyc_GHMY_2843_MONOMER | -
MNXR36980_i | alpha,alpha-trehalose <-> beta-maltose | intracellular | 5.4.99.16 | MetaCyc_GHMY_3154_MONOMER or MetaCyc_GHMY_3105_MONOMER | -
MNXR39720_i | H2O + alpha-maltotriose <-> beta-maltose + alpha-D-glucose | intracellular | 3.2.1.20 | - | -
MNXR39737_i | alpha-maltotriose + alpha-D-glucose 1-phosphate(2-) <-> alpha-maltotetraose + phosphate | intracellular | 2.4.1.1 | MetaCyc_GHMY_3164_MONOMER | -
MNXR63884_i | H2O + limit dextrin <-> alpha-maltotetraose + a debranched limit dextrin | intracellular | 3.2.1.33 | MetaCyc_GHMY_3146_MONOMER | -
MNXR37839_i | alpha-D-glucose 1-phosphate(2-) <-> a debranched limit dextrin + phosphate | intracellular | 2.4.1.1 | MetaCyc_GHMY_3164_MONOMER | -
MNXR19762_i | beta-D-glucose + a debranched limit dextrin <-> a limit dextrin with short branches + H2O | intracellular | 3.2.1.33 | - | -
MNXR63669_i | limit dextrin <-> a limit dextrin with short branches | intracellular | 2.4.1.25 | MetaCyc_GHMY_3143_MONOMER | -
MNXR37560_i | a linear malto-oligosaccharide + phosphate <-> a linear malto-oligosaccharide + alpha-D-glucose 1-phosphate(2-) | intracellular | 2.4.1.1 | MetaCyc_GHMY_3164_MONOMER | -
MNXR37629_i | a long-linear glucan + phosphate <-> a long-linear glucan + alpha-D-glucose 1-phosphate(2-) | intracellular | 2.4.1.1 | MetaCyc_GHMY_3164_MONOMER | -
MNXR37313_i | beta-D-glucose 1-phosphate(2-) <-> alpha-D-glucose 1-phosphate(2-) | intracellular | - | - | -
MNXR24841_i | H2O + alpha,alpha-trehalose 6-phosphate(2-) <-> beta-D-glucose + beta-D-glucose 6-phosphate(2-) | intracellular | 3.2.1.93 | MetaCyc_GHMY_3104_MONOMER | -
RXN-13805 | hexadecanedioyl-CoA: C37H60N7O19P3S + sn-glycerol 3-phosphate(2-) <-> CoA + 1-C16:0-DCA-2-LPA: C19H35O9P | intracellular | - | MetaCyc_GHMY_724_MONOMER or MetaCyc_GHMY_1466_MONOMER or MetaCyc_GHMY_2192_MONOMER | -
MNXR63889_i | H(+) + ADP + 3-(3-sn-phosphatidyl)-sn-glycerol 1-phosphate <-> ATP + sn-glycerol 3-phosphate(2-) | intracellular | - | MetaCyc_GHMY_2135_MONOMER | -
MNXR55516_i | Ubiquinone-8 + sn-glycerol 3-phosphate(2-) <-> ubiquinol-8 + glycerone phosphate | intracellular | 1.1.5.3, 1.1.99.5 | MetaCyc_GHMY_1559_MONOMER or MetaCyc_GHMY_2133_MONOMER | -
MNXR63856_i | sn-glycerol 1-phosphate(2-) + a diacylglycerol prolipoprotein <-> a prolipoprotein + sn-glycerol 3-phosphate(2-) | intracellular | - | MetaCyc_GHMY_434_MONOMER | -
MNXR61799_i | a prolipoprotein + H2O <-> a cleaved lipoprotein signal peptide + lipoprotein | intracellular | 3.4.23.36 | MetaCyc_GHMY_5198_MONOMER | -
MNXR21182_i | 4 H2O + 2 a peptidoglycan dimer (mycobacteria) <-> H(+) + a peptidoglycan with D,D cross-links (mycobacteria) + 4 D-alanine zwitterion + ω, mono-trans,octa-cis-decaprenyl diphosphate | intracellular | - | MetaCyc_GHMY_5414_MONOMER | -
MNXR21372_i | H(+) + ω, mono-trans,octa-cis-decaprenyl diphosphate + a peptidoglycan dimer (mycobacteria) <-> 2 N-acetylglucosamine--N-acetylmuramyl-(pentapeptide) pyrophosphoryl-decaprenol | intracellular | 2.4.1.- | MetaCyc_GHMY_5414_MONOMER | -
MNXR21181_i | 4 H2O + 2 a peptidoglycan dimer (mycobacteria) <-> H(+) + a peptidoglycan with L,D cross-links (mycobacteria) + 4 D-alanine zwitterion + ω, mono-trans,octa-cis-decaprenyl diphosphate | intracellular | - | - | -
MNXR61525_i | undecaprenyldiphosphonato-N-acetyl-(N-acetylglucosaminyl)muramoyl-L-alanyl-gamma-D-glutamyl-L-lysyl-D-alanyl-D-alanine + peptidoglycan <-> peptidoglycan + Undecaprenyl diphosphate | intracellular | 2.4.1.129 | MetaCyc_GHMY_5414_MONOMER | -
MNXR61699_i | H2O + peptidoglycan <-> N-acetyl-D-glucosamine + a peptidoglycan with cleaved N-acetyl-glucosamine | intracellular | 3.2.1.17 | MetaCyc_GHMY_693_MONOMER or MetaCyc_GHMY_5062_MONOMER | -
MNXR62645_i | H2O + beta-D-GlcpNAc-(1->4)-beta-D-GlcpNAc-(1->4)-beta-D-GlcpNAc <-> N-acetyl-D-glucosamine + N,N'-diacetylchitobiose | intracellular | 3.2.1.52 | MetaCyc_GHMY_2154_MONOMER | -
MNXR37580_i | H2O + chitin <-> N,N'-diacetylchitobiose | intracellular | 3.2.1.- | MetaCyc_GHMY_2949_MONOMER | -
MNXR62643_i | H2O + chitodextrin <-> N,N'-diacetylchitobiose | intracellular | 3.2.1.14 | MetaCyc_GHMY_2949_MONOMER | -
MNXR63920_i | H(+) + a peptidoglycan dimer (meso-diaminopimelate containing) + Undecaprenyl diphosphate <-> 2 N-acetylmuramoyl-L-alanyl-D-glutamyl-meso-2,6-diaminopimelyl-D-alanyl-D-alanine-diphosphoundecaprenyl-N-acetylglucosamine | intracellular | 2.4.1.129 | MetaCyc_GHMY_477_MONOMER | -
MNXR37809_i | 2 H(+) + dioxygen + L-tryptophan zwitterion <-> N-formylkynurenine | intracellular | 1.13.11.11, 1.13.11.52 | MetaCyc_GHMY_2637_MONOMER | -
MNXR4244_i: L-phenylalanine,tetrahydrobiopterin:oxygen oxidoreductase(4-hydroxylating) | 5,6,7,8-tetrahydrobiopterin + dioxygen + L-phenylalanine <-> 4a-hydroxytetrahydrobiopterin + L-tyrosine zwitterion | intracellular | 1.14.16.1 | MetaCyc_GHMY_4644_MONOMER | -
MNXR20110_i: Octane,reduced-rubredoxin:oxygen 1-oxidoreductase | H2O + octan-1-ol + an oxidized rubredoxin <-> dioxygen + octane + a reduced rubredoxin | intracellular | 1.14.15.3 | MetaCyc_GHMY_3808_MONOMER | -
MNXR60760_i: Acetyl-CoA:N-hydroxyarylamine O-acetyltransferase | CoA + N-acetoxyarylamine <-> an N-hydroxy-arylamine + acetyl-CoA(4-) | intracellular | 2.3.1.118 | MetaCyc_GHMY_5545_MONOMER | -
MNXR22361_i | H(+) + 3-oxo-24-(isopropanoyl)-cholest-4,24-dien-26-oyl-CoA + ADP + phosphate <-> 3-oxo-24-ethyl-cholest-4,24-dien-26-oyl-CoA + ATP + bicarbonate | intracellular | 6.4.1.- | - | -
MNXR22800_i | 2 a biotinylated [BCCP monomer] <-> a biotinylated [BCCP dimer] | intracellular | - | - | -
MNXR2010_i | diphosphate(3-) + AMP + oleoyl-CoA(4-) <-> CoA + ATP + oleate | intracellular | 6.2.1.3 | MetaCyc_GHMY_900_MONOMER or MetaCyc_GHMY_1183_MONOMER or MetaCyc_GHMY_1824_MONOMER or MetaCyc_GHMY_1825_MONOMER or MetaCyc_GHMY_2261_MONOMER or MetaCyc_GHMY_4006_MONOMER | -
MNXR62631_i | H2O + a dietary all-trans-retinyl ester <-> oleate + all-trans-retinol | intracellular | 3.1.1.3 | MetaCyc_GHMY_5358_MONOMER | -
MNXR22237_i | H2O + an all-trans-retinyl ester <-> oleate + all-trans-retinol | intracellular | 3.1.1.1 | MetaCyc_GHMY_1246_MONOMER or MetaCyc_GHMY_2860_MONOMER | -
MNXR22988_i | diphosphate(3-) + AMP + acyl-CoA <-> CoA + ATP + oleate | intracellular | 6.2.1.3 | MetaCyc_GHMY_900_MONOMER or MetaCyc_GHMY_1183_MONOMER or MetaCyc_GHMY_1824_MONOMER or MetaCyc_GHMY_1825_MONOMER or MetaCyc_GHMY_2261_MONOMER or MetaCyc_GHMY_4006_MONOMER | -
MNXR62726_i | diphosphate(3-) + AMP + eicosapentaenoyl-CoA <-> CoA + all-cis-5,8,11,14,17-icosapentaenoate + ATP | intracellular | 6.2.1.3 | MetaCyc_GHMY_900_MONOMER or MetaCyc_GHMY_1183_MONOMER or MetaCyc_GHMY_1824_MONOMER or MetaCyc_GHMY_1825_MONOMER or MetaCyc_GHMY_2261_MONOMER or MetaCyc_GHMY_4006_MONOMER | -
MNXR55347_i | diphosphate(3-) + AMP + α-linolenoyl-CoA <-> CoA + ATP + alpha-linolenate | intracellular | 6.2.1.3 | MetaCyc_GHMY_900_MONOMER or MetaCyc_GHMY_1183_MONOMER or MetaCyc_GHMY_1824_MONOMER or MetaCyc_GHMY_1825_MONOMER or MetaCyc_GHMY_2261_MONOMER or MetaCyc_GHMY_4006_MONOMER | -
MNXR22341_i | diphosphate(3-) + AMP + 3-[(3aS,4S,7aS)-7a-methyl-1,5-dioxo-octahydro-1H-inden-4-yl]propanoyl-CoA <-> CoA + ATP + 9,17-dioxo-1,2,3,4,10,19-hexanorandrostan-5-oate | intracellular | 6.2.1.3 | MetaCyc_GHMY_900_MONOMER or MetaCyc_GHMY_1183_MONOMER or MetaCyc_GHMY_1824_MONOMER or MetaCyc_GHMY_1825_MONOMER or MetaCyc_GHMY_2261_MONOMER or MetaCyc_GHMY_4006_MONOMER | -
MNXR64141_i | diphosphate(3-) + AMP + a 3-methyl-branched 2,3,4-saturated fatty acyl-CoA <-> CoA + ATP + a 3-methyl-branched 2,3,4-saturated fatty acid | intracellular | 6.2.1.- | MetaCyc_GHMY_900_MONOMER or MetaCyc_GHMY_1183_MONOMER or MetaCyc_GHMY_1824_MONOMER or MetaCyc_GHMY_1825_MONOMER or MetaCyc_GHMY_2261_MONOMER or MetaCyc_GHMY_4006_MONOMER | -
MNXR2015_i | diphosphate(3-) + AMP + linoleoyl-CoA(4-) <-> CoA + linoleate + ATP | intracellular | 6.2.1.3 | MetaCyc_GHMY_900_MONOMER or MetaCyc_GHMY_1183_MONOMER or MetaCyc_GHMY_1824_MONOMER or MetaCyc_GHMY_1825_MONOMER or MetaCyc_GHMY_2261_MONOMER or MetaCyc_GHMY_4006_MONOMER | -
RXN66-483 | a 2-methyl branched 2,3,4-saturated fatty acid: + CoA + ATP <-> a 2-methyl branched 2,3,4-saturated fatty acyl-CoA: + diphosphate(3-) + AMP | intracellular | - | MetaCyc_GHMY_900_MONOMER or MetaCyc_GHMY_1183_MONOMER or MetaCyc_GHMY_1824_MONOMER or MetaCyc_GHMY_1825_MONOMER or MetaCyc_GHMY_2261_MONOMER or MetaCyc_GHMY_4006_MONOMER | -